Porphyrin and chlorophyll metabolism in Cyanothece sp. (strain PCC 7425 / ATCC 29141)
Subsystem of Path2Models BMID000000140888, a genome-scale metabolic model of Cyanothece sp. (strain PCC 7425 / ATCC 29141). It holds 68 reactions and 100 genes.
The model assigns no subsystems; reactions are grouped by the KEGG pathway of their KEGG reaction, so a group may be only a fragment of its pathway. Arrows are two-way because the pipeline did not curate directions.

1. (3Z)-phycocyanobilin:ferredoxin oxidoreductase, EC 1.3.7.5
   reduced ferredoxin + biliverdin(2-) ⇌ oxidized ferredoxin + (3Z)-Phycocyanobilin  (intracellular)
   Genes: Cyan7425_4845
   KEGG R05817

2. ATP-dependent ferredoxin:protochlorophyllide-a 7,8-oxidoreductase, EC 1.3.7.7
   reduced ferredoxin + 2 ATP + chlorophyllide a ⇌ oxidized ferredoxin + 2 ADP + 2 phosphate + monovinyl protochlorophyllide a  (intracellular)
   Genes: Cyan7425_3666 or Cyan7425_3939 or Cyan7425_3941 or Cyan7425_1998 or MetaCyc_GJDE_3504_MONOMER or MetaCyc_GJDE_3781_MONOMER
   KEGG R06282

3. Chlorophyllide-a:NADP+ 7,8-oxidoreductase, EC 1.3.1.33
   H(+) + NADPH + monovinyl protochlorophyllide a ⇌ NADP(+) + chlorophyllide a  (intracellular)
   Genes: Cyan7425_1998 or Cyan7425_3666 or Cyan7425_3939 or Cyan7425_3941 or MetaCyc_GJDE_1818_MONOMER
   KEGG R03845

4. chlorophyllide-a:phytyl-diphosphate phytyltransferase, EC 2.5.1.62, 3.1.1.14
   H(+) + diphosphate(3-) + chlorophyll a ⇌ H(+) + chlorophyllide a + Phytyl diphosphate  (intracellular)
   Genes: Cyan7425_3844
   KEGG R06284

5. chlorophyll chlorophyllidohydrolase, EC 3.1.1.14
   H2O + chlorophyll a ⇌ H(+) + phytol + chlorophyllide a  (intracellular)
   Genes: Cyan7425_3844
   KEGG R05618

6. chlorophyll chlorophyllidohydrolase, EC 3.1.1.14
   H(+) + phytol + chlorophyllide b ⇌ chlorophyll b + H2O  (intracellular)
   Genes: Cyan7425_3844
   KEGG R09068

7. chlorophyllide-b:phytyl-diphosphate phytyltransferase, EC 2.5.1.-, 2.5.1.62
   H(+) + chlorophyll b + diphosphate(3-) ⇌ H(+) + Phytyl diphosphate + chlorophyllide b  (intracellular)
   Genes: Cyan7425_3844
   KEGG R09067

8. magnesium-protoporphyrin-IX 13-monomethyl ester,NADPH:oxygen oxidoreductase (hydroxylating), EC 1.14.13.81
   2 H2O + NADP(+) + divinyl protochlorophyllide a ⇌ H(+) + dioxygen + NADPH + 131-oxo-magnesium-protoporphyrin IX 13-monomethyl ester  (intracellular)
   Genes: Cyan7425_4340 or Cyan7425_4781 or Cyan7425_4778 or MetaCyc_GJDE_4185_MONOMER or MetaCyc_GJDE_4628_MONOMER
   KEGG R06267

9. R06270
   AH2 + divinyl protochlorophyllide a ⇌ an oxidized electron acceptor + 131-oxo-magnesium-protoporphyrin IX 13-monomethyl ester  (intracellular)
   Genes: Cyan7425_4778 or Cyan7425_4340 or Cyan7425_4781
   KEGG R06270

10. R06269
   AH2 + 131-oxo-magnesium-protoporphyrin IX 13-monomethyl ester ⇌ an oxidized electron acceptor + 131-hydroxy-magnesium-protoporphyrin IX 13-monomethyl ester  (intracellular)
   Genes: Cyan7425_4778 or Cyan7425_4340 or Cyan7425_4781
   KEGG R06269

11. R06268
   H2O + an oxidized electron acceptor + magnesium-protoporphyrin IX 13-monomethyl ester ⇌ AH2 + 131-hydroxy-magnesium-protoporphyrin IX 13-monomethyl ester  (intracellular)
   Genes: Cyan7425_4778 or Cyan7425_4340 or Cyan7425_4781
   KEGG R06268

12. magnesium-protoporphyrin-IX 13-monomethyl ester,NADPH:oxygen oxidoreductase (hydroxylating), EC 1.14.13.81
   2 H2O + NADP(+) + 131-oxo-magnesium-protoporphyrin IX 13-monomethyl ester ⇌ H(+) + dioxygen + NADPH + 131-hydroxy-magnesium-protoporphyrin IX 13-monomethyl ester  (intracellular)
   Genes: Cyan7425_4340 or Cyan7425_4781 or Cyan7425_4778 or MetaCyc_GJDE_4185_MONOMER or MetaCyc_GJDE_4628_MONOMER
   KEGG R06266

13. magnesium-protoporphyrin-IX 13-monomethyl ester,NADPH:oxygen oxidoreductase (hydroxylating), EC 1.14.13.81
   H2O + NADP(+) + 131-hydroxy-magnesium-protoporphyrin IX 13-monomethyl ester ⇌ H(+) + dioxygen + NADPH + magnesium-protoporphyrin IX 13-monomethyl ester  (intracellular)
   Genes: Cyan7425_4340 or Cyan7425_4781 or Cyan7425_4778 or MetaCyc_GJDE_4185_MONOMER or MetaCyc_GJDE_4628_MONOMER
   KEGG R06265

14. S-adenosyl-L-methionine:magnesium-protoporphyrin-IX O-methyltransferase, EC 2.1.1.11
   S-adenosyl-L-homocysteine + magnesium-protoporphyrin IX 13-monomethyl ester ⇌ S-adenosyl-L-methionine + Mg-protoporphyrin  (intracellular)
   Genes: Cyan7425_1601 or MetaCyc_GJDE_1420_MONOMER
   KEGG R04237

15. coproporphyrinogen-III:S-adenosyl-L-methionine oxidoreductase(decarboxylating), EC 1.3.99.22
   2 CO(2) + 2 5'-deoxyadenosine + protoporphyrinogen(2-) + 2 L-methionine zwitterion ⇌ 2 S-adenosyl-L-methionine + coproporphyrinogen III(4-)  (intracellular)
   Genes: Cyan7425_1516 or Cyan7425_4779 or Cyan7425_1891 or MetaCyc_GJDE_1335_MONOMER or MetaCyc_GJDE_4626_MONOMER
   KEGG R06895

16. S-adenosyl-L-methionine:uroporphyrin-III C-methyltransferase, EC 2.1.1.107
   H(+) + 2 S-adenosyl-L-homocysteine + dihydrosirohydrochlorin ⇌ 2 S-adenosyl-L-methionine + uroporphyrinogen III(8-)  (intracellular)
   Genes: Cyan7425_3559 or Cyan7425_4844
   KEGG R03194

17. S-adenosyl-L-methionine:cobalt-factor-II C20-methyltransferase, EC 2.1.1.151
   H(+) + S-adenosyl-L-homocysteine + cobalt-factor III ⇌ S-adenosyl-L-methionine + cobalt-sirohydrochlorin  (intracellular)
   Genes: Cyan7425_1032 or MetaCyc_GJDE_847_MONOMER
   KEGG R05808

18. R05809, EC 2.1.1.131
   S-adenosyl-L-homocysteine + cobalt-precorrin 4 ⇌ S-adenosyl-L-methionine + cobalt-precorrin 3  (intracellular)
   Genes: Cyan7425_1675
   KEGG R05809

19. cobalt-precorrin-4 methyltransferase, EC 2.1.1.133
   H(+) + S-adenosyl-L-homocysteine + cobalt-precorrin 5 ⇌ S-adenosyl-L-methionine + cobalt-precorrin 4  (intracellular)
   Genes: Cyan7425_1887
   KEGG R05810

20. S-adenosyl-L-methionine:precorrin-7 C15-methyltransferase (C-12-decarboxylating), EC 2.1.1.196
   H(+) + S-adenosyl-L-homocysteine + cobalt-precorrin-8X ⇌ S-adenosyl-L-methionine + cobalt-precorrin-7  (intracellular)
   Genes: Cyan7425_5243
   KEGG R07775

21. S-adenosyl-L-methionine:precorrin-4 C20-methyltransferase, EC 2.1.1.130
   H(+) + precorrin-3A(7-) + S-adenosyl-L-homocysteine ⇌ S-adenosyl-L-methionine + dihydrosirohydrochlorin  (intracellular)
   Genes: Cyan7425_1032
   KEGG R03948

22. S-adenosyl-L-methionine:precorrin-3B C17-methyltransferase, EC 2.1.1.131
   2 H(+) + precorrin-4(8-) + S-adenosyl-L-homocysteine ⇌ precorrin-3B(7-) + S-adenosyl-L-methionine  (intracellular)
   Genes: Cyan7425_1675
   KEGG R05180

23. S-adenosyl-L-methionine:precorrin-4 C11 methyltransferase, EC 2.1.1.133
   H(+) + precorrin-5(8-) + S-adenosyl-L-homocysteine ⇌ precorrin-4(8-) + S-adenosyl-L-methionine  (intracellular)
   Genes: Cyan7425_1887 or MetaCyc_GJDE_1706_MONOMER
   KEGG R05181

24. S-Adenosyl-L-methionine:1-precorrin-6Y C5,15-methyltransferase (C-12-decarboxylating), EC 2.1.1.132
   2 H(+) + CO(2) + precorrin-8X(7-) + 2 S-adenosyl-L-homocysteine ⇌ 2 S-adenosyl-L-methionine + precorrin-6B  (intracellular)
   Genes: Cyan7425_1286 or MetaCyc_GJDE_1103_MONOMER
   KEGG R05149

25. S-adenosyl-L-methionine:cobalt-precorrin-5B (C1)-methyltransferase, EC 2.1.1.195
   2 H(+) + S-adenosyl-L-homocysteine + cobalt-precorrin-6A ⇌ S-adenosyl-L-methionine + Cobalt-precorrin 5B  (intracellular)
   Genes: Cyan7425_0295
   KEGG R07773

26. cobalt-precorrin 5A acylhydrolase, EC 3.7.1.12
   H(+) + acetaldehyde + Cobalt-precorrin 5B ⇌ 2 H(+) + H2O + cobalt-precorrin 5  (intracellular)
   Genes: Cyan7425_1675
   KEGG R07772

27. precorrin-6Y:NADP+ oxidoreductase, EC 1.3.1.54
   H(+) + H(+) + precorrin-6A + NADPH ⇌ NADP(+) + precorrin-6B  (intracellular)
   Genes: Cyan7425_5134
   KEGG R05150

28. chlorophyllide-a:NADP+ 7,8-oxidoreductase, EC 1.3.1.33
   H(+) + NADPH + divinyl protochlorophyllide a ⇌ Divinyl chlorophyllide a + NADP(+)  (intracellular)
   Genes: Cyan7425_1998 or MetaCyc_GJDE_1818_MONOMER
   KEGG R06286

29. L-glutamate-semialdehyde: NADP+ oxidoreductase(L-glutamyl-tRNA(Glu)-forming), EC 1.2.1.70
   H(+) + NADPH + L-glutamyl-tRNA(Glu) ⇌ (S)-4-amino-5-oxopentanoic acid zwitterion + NADP(+) + tRNA(Glu)  (intracellular)
   Genes: Cyan7425_3501 or MetaCyc_GJDE_3332_MONOMER
   KEGG R04109

30. (S)-4-Amino-5-oxopentanoate 4,5-aminomutase, EC 5.4.3.8
   5-aminolevulinate ⇌ (S)-4-amino-5-oxopentanoic acid zwitterion  (intracellular)
   Genes: Cyan7425_4345 or MetaCyc_GJDE_4190_MONOMER
   KEGG R02272

31. R05812, EC 1.3.1.54
   H(+) + cobalt-precorrin-6A + NADPH ⇌ NADP(+) + cobalt-dihydro-precorrin 6  (intracellular)
   Genes: Cyan7425_5134
   KEGG R05812

32. R09058
   3 H(+) + H(+) + Geranylgeranyl diphosphate + 3 NADPH + Bacteriochlorophyllide a ⇌ diphosphate(3-) + bacteriochlorophyll a + 3 NADP(+)  (intracellular)
   Genes: Cyan7425_3844 or Cyan7425_1664
   KEGG R09058

33. R09057
   3 H(+) + Bacteriochlorophyllide b + Geranylgeranyl diphosphate + 3 NADPH ⇌ diphosphate(3-) + 3 NADP(+) + Bacterio-chlorophyll b  (intracellular)
   Genes: Cyan7425_3844 or Cyan7425_1664
   KEGG R09057

34. chlorophyllide-a:NADP+ oxidoreductase, EC 1.3.1.33, 1.3.1.75
   H(+) + NADPH + divinyl protochlorophyllide a ⇌ NADP(+) + monovinyl protochlorophyllide a  (intracellular)
   KEGG R06896

35. protoheme IX farnesyltransferase, EC 2.5.1.-
   H2O + heme b + Farnesyl diphosphate ⇌ diphosphate(3-) + ferroheme o  (intracellular)
   Genes: Cyan7425_1209 or MetaCyc_GJDE_1026_MONOMER
   KEGG R07411

36. R07412
   ferroheme o ⇌ heme a  (intracellular)
   Genes: Cyan7425_1210
   KEGG R07412

37. L-glutamate:tRNA(Glu) ligase (AMP-forming), EC 6.1.1.17, 6.1.1.24
   ATP + L-glutamate + tRNA(Glu) ⇌ diphosphate(3-) + AMP + L-glutamyl-tRNA(Glu)  (intracellular)
   Genes: Cyan7425_3196 or MetaCyc_GJDE_3026_MONOMER
   KEGG R05578

38. R05222, EC 2.7.7.62
   H(+) + GTP + adenosylcobinamide phosphate(1-) ⇌ diphosphate(3-) + adenosylcobinamide-GDP  (intracellular)
   Genes: Cyan7425_0689 or MetaCyc_GJDE_495_MONOMER
   KEGG R05222

39. R05223, EC 2.7.8.26
   H(+) + GMP(3-) + adenosylcobalamin ⇌ adenosylcobinamide-GDP + alpha-ribazole  (intracellular)
   Genes: Cyan7425_3403 or MetaCyc_GJDE_3234_MONOMER
   KEGG R05223

40. R04594, EC 3.1.3.73
   alpha-ribazole + phosphate ⇌ alpha-ribazole 5'-phosphate(2-) + H2O  (intracellular)
   Genes: MetaCyc_GJDE_1327_MONOMER
   KEGG R04594

41. Nicotinate-nucleotide:dimethylbenzimidazole phospho-D-ribosyltransferase, EC 2.4.2.21
   H(+) + alpha-ribazole 5'-phosphate(2-) + nicotinate ⇌ 5,6-dimethylbenzimidazole + nicotinate beta-D-ribonucleotide  (intracellular)
   KEGG R04148

42. sirohydrochlorin cobalt-lyase, EC 4.99.1.3
   H(+) + cobalt-sirohydrochlorin ⇌ Co(2+) + sirohydrochlorin  (intracellular)
   Genes: Cyan7425_1197
   KEGG R05807

43. hydrogenobyrinic-acid-a,c-diamide:cobalt cobalt-ligase (ADP-forming), EC 6.6.1.2
   H2O + ATP + Co(2+) + hydrogenobyrinate a,c-diamide ⇌ 3 H(+) + ADP + phosphate + cob(II)yrinic acid a,c diamide(4-)  (intracellular)
   Genes: Cyan7425_2900 or MetaCyc_GJDE_2462_MONOMER or MetaCyc_GJDE_2728_MONOMER or MetaCyc_GJDE_4826_MONOMER
   KEGG R05227

44. cobyrinate:L-glutamine amido-ligase (ADP-forming), EC 6.3.5.11
   2 H(+) + 2 ADP + 2 L-glutamate + 2 phosphate + cob(II)yrinic acid a,c diamide(4-) ⇌ cob(II)yrinate(6-) + 2 H2O + 2 ATP + 2 L-glutamine zwitterion  (intracellular)
   Genes: Cyan7425_2994
   KEGG R05815

45. R05814, EC 5.4.1.2
   cob(II)yrinate(6-) ⇌ cobalt-precorrin-8X  (intracellular)
   Genes: Cyan7425_1281 or Cyan7425_1287
   KEGG R05814

46. R05224, EC 6.3.5.9
   2 H2O + 2 ATP + 2 L-glutamine zwitterion + hydrogenobyrinate ⇌ 2 H(+) + 2 ADP + 2 L-glutamate + 2 phosphate + hydrogenobyrinate a,c-diamide  (intracellular)
   Genes: Cyan7425_2994 or MetaCyc_GJDE_5491_MONOMER or MetaCyc_GJDE_5302_MONOMER or MetaCyc_GJDE_5359_MONOMER or MetaCyc_GJDE_5401_MONOMER or MetaCyc_GJDE_5239_MONOMER or MetaCyc_GJDE_562_MONOMER or MetaCyc_GJDE_1405_MONOMER or MetaCyc_GJDE_2820_MONOMER or MetaCyc_GJDE_3134_MONOMER or MetaCyc_GJDE_4129_MONOMER
   KEGG R05224

47. R05225, EC 6.3.5.10
   4 H(+) + 4 ADP + adenosylcobyrate + 4 L-glutamate + 4 phosphate ⇌ adenosylcob(III)yrinate a,c-diamide + 4 H2O + 4 ATP + 4 L-glutamine zwitterion  (intracellular)
   Genes: Cyan7425_2747 or MetaCyc_GJDE_2576_MONOMER
   KEGG R05225

48. ATP:cob(I)yrinic acid-a,c-diamide Cobeta-adenosyltransferase, EC 2.5.1.17
   H(+) + ATP + Cob(I)yrinate a,c diamide ⇌ adenosylcob(III)yrinate a,c-diamide + triphosphate(4-)  (intracellular)
   Genes: Cyan7425_3792 or Cyan7425_4817 or Cyan7425_5093
   KEGG R05220

49. ATP:cobinamide Cobeta-adenosyltransferase, EC 2.5.1.17
   H(+) + cob(I)inamide + ATP ⇌ triphosphate(4-) + adenosylcobinamide  (intracellular)
   Genes: Cyan7425_3792 or Cyan7425_4817 or Cyan7425_5093 or MetaCyc_GJDE_4938_MONOMER or MetaCyc_GJDE_4664_MONOMER
   KEGG R07268

50. R05221, EC 2.7.1.156
   H(+) + ADP + adenosylcobinamide phosphate(1-) ⇌ ATP + adenosylcobinamide  (intracellular)
   Genes: Cyan7425_0689 or MetaCyc_GJDE_495_MONOMER
   KEGG R05221

51. R06558, EC 2.7.1.156
   H(+) + GTP + adenosylcobinamide ⇌ H(+) + GDP(2-) + adenosylcobinamide phosphate(1-)  (intracellular)
   Genes: Cyan7425_0689
   KEGG R06558

52. adenosylcobyric acid:(R)-1-aminopropan-2-yl phosphate ligase, EC 6.3.1.10
   H(+) + ADP + adenosylcobinamide phosphate(1-) + phosphate ⇌ (R)-1-ammoniopropan-2-yl phosphate(1-) + ATP + adenosylcobyrate  (intracellular)
   Genes: Cyan7425_0418 or MetaCyc_GJDE_223_MONOMER
   KEGG R06529

53. adenosylcobyric acid:(R)-1-aminopropan-2-ol ligase (ADP-forming), EC 6.3.1.10
   H(+) + adenosylcobinamide + ADP + phosphate ⇌ (2R)-2-hydroxypropylammonium + ATP + adenosylcobyrate  (intracellular)
   Genes: Cyan7425_0418
   KEGG R07302

54. adenosylcobinamide amidohydrolase, EC 3.5.1.90
   H2O + adenosylcobinamide ⇌ (2R)-2-hydroxypropylammonium + adenosylcobyrate  (intracellular)
   Genes: Cyan7425_0418
   KEGG R05226

55. L-threonine-O-3-phosphate carboxy-lyase, EC 4.1.1.81
   H(+) + O-phosphonato-L-threonine(2-) ⇌ CO(2) + (R)-1-ammoniopropan-2-yl phosphate(1-)  (intracellular)
   Genes: MetaCyc_GJDE_2316_MONOMER
   KEGG R06530

56. Coproporphyrinogen:oxygen oxidoreductase(decarboxylating), EC 1.3.3.3
   2 H(+) + dioxygen + coproporphyrinogen III(4-) ⇌ 2 CO(2) + 2 H2O + protoporphyrinogen(2-)  (intracellular)
   Genes: Cyan7425_1891 or Cyan7425_1516 or Cyan7425_4779 or MetaCyc_GJDE_1711_MONOMER
   KEGG R03220

57. Uroporphyrinogen-III carboxy-lyase, EC 4.1.1.37
   4 H(+) + uroporphyrinogen III(8-) ⇌ 4 CO(2) + coproporphyrinogen III(4-)  (intracellular)
   Genes: Cyan7425_4408 or MetaCyc_GJDE_4253_MONOMER
   KEGG R03197

58. Uroporphyrinogen I carboxy-lyase, EC 4.1.1.37
   4 H(+) + uroporphyrinogen I ⇌ 4 CO(2) + coproporphyrinogen I  (intracellular)
   Genes: Cyan7425_4408 or MetaCyc_GJDE_4253_MONOMER
   KEGG R04972

59. protoporphyrinogen-IX:oxygen oxidoreductase, EC 1.3.3.4
   3 hydrogen peroxide + Protoporphyrin ⇌ protoporphyrinogen(2-) + 3 dioxygen  (intracellular)
   Genes: MetaCyc_GJDE_2717_MONOMER
   KEGG R03222

60. Fe(II):oxygen oxidoreductase, EC 1.16.3.1
   4 H(+) + 4 Fe(2+) + dioxygen ⇌ 4 Fe(3+) + 2 H2O  (intracellular)
   Genes: Cyan7425_1921 or MetaCyc_GJDE_1741_MONOMER
   KEGG R00078

61. Hemoglobin:oxygen oxidoreductase (alpha-methylene-oxydizing, hydroxylating), EC 1.14.99.3
   Fe(3+) + 3 H2O + carbon monoxide(1+) + biliverdin(2-) + FAD + globin ⇌ FADH2 + 3 dioxygen + hemoglobin  (intracellular)
   Genes: Cyan7425_2962 or Cyan7425_4780
   KEGG R03683

62. ATP:cob(I)alamin Co-beta-adenosyltransferase, EC 2.5.1.17
   H(+) + ATP + cob(I)alamin ⇌ triphosphate(4-) + adenosylcobalamin  (intracellular)
   Genes: MetaCyc_GJDE_4938_MONOMER or MetaCyc_GJDE_4664_MONOMER
   KEGG R01492

63. Hydroxymethylbilane hydro-lyase(cyclizing), EC 4.2.1.75
   H2O + uroporphyrinogen III(8-) ⇌ preuroporphyrinogen(8-)  (intracellular)
   Genes: Cyan7425_4844
   KEGG R03165

64. porphobilinogen:(4-[2-carboxyethyl]-3-[carboxymethyl]pyrrol-2-yl)methyltransferase (hydrolysing), EC 2.5.1.61, 4.2.1.24, 4.3.1.8
   H2O + 4 porphobilinogen(1-) ⇌ 4 NH4(+) + preuroporphyrinogen(8-)  (intracellular)
   Genes: Cyan7425_4968
   KEGG R00084

65. Magnesium-protoporphyrin IX chelatase, EC 6.6.1.1
   H2O + ATP + Mg(2+) + Protoporphyrin ⇌ 3 H(+) + ADP + phosphate + Mg-protoporphyrin  (intracellular)
   Genes: Cyan7425_0799 or Cyan7425_0970 or Cyan7425_2632 or Cyan7425_4981 or MetaCyc_GJDE_924_MONOMER or MetaCyc_GJDE_612_MONOMER or MetaCyc_GJDE_785_MONOMER
   KEGG R03877

66. protoheme ferro-lyase (protoporphyrin-forming), EC 4.99.1.1
   2 H(+) + heme b ⇌ Fe(2+) + Protoporphyrin  (intracellular)
   Genes: Cyan7425_4517 or Cyan7425_4619 or MetaCyc_GJDE_4465_MONOMER or MetaCyc_GJDE_4363_MONOMER
   KEGG R00310

67. 5-aminolevulinate hydro-lyase (adding 5-aminolevulinate and cyclizing; porphobilinogen-forming), EC 4.2.1.24
   H(+) + 2 H2O + porphobilinogen(1-) ⇌ 2 5-aminolevulinate  (intracellular)
   Genes: Cyan7425_1073 or MetaCyc_GJDE_889_MONOMER
   KEGG R00036

68. Precorrin 8X 11,12-methylmutase, EC 5.4.1.2
   H(+) + precorrin-8X(7-) ⇌ hydrogenobyrinate  (intracellular)
   Genes: Cyan7425_1281 or Cyan7425_1287 or MetaCyc_GJDE_1098_MONOMER or MetaCyc_GJDE_1104_MONOMER
   KEGG R05177